Xenobiotic tolerance in an organism or community that the file does not name
Subsystem of SRR9220057.asm1 (Gibbons-Lab/2021_microbiome_course_data), a genome-scale metabolic model of an organism or community that the file does not name. It holds 11 reactions and 4 genes.
The model file names no subsystems; reactions are grouped by the subsystem or pathway that their identifiers have in BiGG, VMH, KEGG or MetaCyc, so a group may be only a fragment of its pathway.

1. TNT nitroreductase 4 Hydroxylamino 2 6 dinitrotoluene
   H+ + 2 NADPH + 2 4 6 Trinitrotoluene -> 4 Hydroxylamino 2 6 dinitrotoluene + H2O + 2 NADP+  (cytosol)
   Genes: k141_2647_45

2. 2 4 6 dinitrotoluene meisenheimer dihydrideTNT derived hydroxylamines condensation
   4 Hydroxylamino 2 6 dinitrotoluene + 2 4 6 trinitrotoluene Meisenheimer dihydride complex -> N N bis 3 5 dinitrotolyl amine + H2O + Nitrite  (cytosol)
   Genes: none (spontaneous)

3. N N bis 3 5 dinitrotolyl  amine extrusion pump
   N N bis 3 5 dinitrotolyl amine [cytosol] + H+ [periplasm] -> N N bis 3 5 dinitrotolyl amine [extracellular space] + H+ [cytosol]
   Genes: k141_1651_18 and k141_2793_18

4. TNT nitroreductase 4 Hydroxylamino 2 6 dinitrotoluene
   H+ + 2 NADH + 2 4 6 Trinitrotoluene -> 4 Hydroxylamino 2 6 dinitrotoluene + H2O + 2 NAD+  (cytosol)
   Genes: k141_1832_4 or k141_2647_45

5. TNT nitroreductase 2 Hydroxylamino 4 6 dinitrotoluene
   H+ + 2 NADPH + 2 4 6 Trinitrotoluene -> 2 Hydroxylamino 4 6 dinitrotoluene + H2O + 2 NADP+  (cytosol)
   Genes: k141_2647_45

6. 2 4 6 dinitrotoluene meisenheimer dihydrideTNT derived hydroxylamines condensation
   2 Hydroxylamino 4 6 dinitrotoluene + 2 4 6 trinitrotoluene Meisenheimer dihydride complex -> N 2 methyl 3 5 dinitrophenyl 4 methyl 3 5 dinitroaniline + H2O + Nitrite  (cytosol)
   Genes: none (spontaneous)

7. N  2 methyl 3 5 dinitrophenyl  4 methyl 3 5 dinitroaniline extrusion pump
   N 2 methyl 3 5 dinitrophenyl 4 methyl 3 5 dinitroaniline [cytosol] + H+ [periplasm] -> N 2 methyl 3 5 dinitrophenyl 4 methyl 3 5 dinitroaniline [extracellular space] + H+ [cytosol]
   Genes: k141_1651_18 and k141_2793_18

8. TNT nitroreductase 2 Hydroxylamino 4 6 dinitrotoluene
   H+ + 2 NADH + 2 4 6 Trinitrotoluene -> 2 Hydroxylamino 4 6 dinitrotoluene + H2O + 2 NAD+  (cytosol)
   Genes: k141_2647_45

9. TNT nitroreductase Meisenheimer monohydride complex forming
   H+ + NADPH + 2 2 4 6 Trinitrotoluene -> NADP+ + 2 2 4 6 Trinitrotoluene Meisenheimer monohydride complex  (cytosol)
   Genes: k141_2647_45

10. TNT nitroreductase Meisenheimer dihydride complex forming
   H+ + NADPH + 2 2 4 6 Trinitrotoluene Meisenheimer monohydride complex -> NADP+ + 2 2 4 6 trinitrotoluene Meisenheimer dihydride complex  (cytosol)
   Genes: k141_2647_45

11. 2 4 6 trinitrotoluene extrusion pump
   H+ [periplasm] + 2 4 6 Trinitrotoluene [cytosol] -> H+ [cytosol] + 2 4 6 Trinitrotoluene [extracellular space]
   Genes: k141_1651_18 and k141_2793_18